Metabolite Repair in an organism or community that the file does not name
Subsystem of SRR9222324.asm1 (Gibbons-Lab/2021_microbiome_course_data), a genome-scale metabolic model of an organism or community that the file does not name. It holds 8 reactions and 2 genes.
The model file names no subsystems; reactions are grouped by the subsystem or pathway that their identifiers have in BiGG, VMH, KEGG or MetaCyc, so a group may be only a fragment of its pathway.

reaction | equation | compartment | EC | gene rule | PMID
NADHHR: NADH hydratase | H2O + NADH -> (R)-NADHX | cytosol | - | k141_39_51 (can also be spontaneous) | -
NADHXE: NADHX epimerase | Adenosine 5'-(3-{5-[(2S)-5-carbamoyl-2-hydroxy-3,4-dihydropyridin-1-yl]-5-deoxy-?-D-ribofuranosyl} dihydrogen diphosphate) <-> (R)-NADHX | cytosol | - | k141_33_15 | -
NADHHS: NADH hydratase | H2O + NADH -> Adenosine 5'-(3-{5-[(2S)-5-carbamoyl-2-hydroxy-3,4-dihydropyridin-1-yl]-5-deoxy-?-D-ribofuranosyl} dihydrogen diphosphate) | cytosol | - | k141_39_51 (can also be spontaneous) | -
NADHXD: NADHX dehydratase | ADP + Adenosine 5'-(3-{5-[(2S)-5-carbamoyl-2-hydroxy-3,4-dihydropyridin-1-yl]-5-deoxy-?-D-ribofuranosyl} dihydrogen diphosphate) -> AMP + H+ + NADH + Phosphate | cytosol | - | k141_33_15 | -
NADPHHR: NADPH hydratase | H2O + NADPH -> (R)-NADPHX | cytosol | - | k141_39_51 (can also be spontaneous) | -
NADPHXE: NADPHX epimerase | (R)-NADPHX <-> (S)-NADPHX | cytosol | - | k141_33_15 | -
NADPHXD: NADPHX dehydratase | ADP + (S)-NADPHX -> AMP + H+ + NADPH + Phosphate | cytosol | - | k141_33_15 | -
NADPHHS: NADPH hydratase | H2O + NADPH -> (S)-NADPHX | cytosol | - | k141_39_51 (can also be spontaneous) | -

Genes: k141_39_51, k141_33_15